A KEGG organism pathway
Organism: Marinobacter sp. MMG032 (Prokaryotes > Bacteria > other Gammaproteobacteria > Marinobacter)
Genes are placed on KEGG's reference pathway by orthology. The organism may not use every step.
Only part of this genome's gene assignments is listed here.

[Interactions and regulation (reference wiring, genes placed by orthology)]
  beta-Lactam antibiotics inhibits mrdA and the complex of ABNF92_10025 [acrB] + ABNF92_12840 [acrA] + ABNF92_11335 [oprM].

[Genes]
  ABNF92_12840: efflux RND transporter periplasmic adaptor subunit [K03585]
  mrdA (ABNF92_06260): penicillin-binding protein 2 [K05515; EC 3.4.16.4]
  ABNF92_10025: efflux RND transporter permease subunit [K18138]
  ABNF92_11335: TolC family protein [K18139]

This pathway is beta-Lactam resistance - Marinobacter sp. MMG032.
KEGG pathway mamm01501
Class: Human Diseases > Drug resistance: antimicrobial
